Path2Models BMID000000142110: Isoquinoline alkaloid biosynthesis
Organism: Aggregatibacter actinomycetemcomitans D7S-1
2 reactions and 2 genes.
The model assigns no subsystems; reactions are grouped by the KEGG pathway of their KEGG reaction, so a group may be only a fragment of its pathway. Arrows are two-way because the pipeline did not curate directions.

reaction | equation | compartment | EC | gene rule | PMID
L-tyrosine:2-oxoglutarate aminotransferase | 2-oxoglutarate + L-tyrosine zwitterion <-> 3-(4-hydroxyphenyl)pyruvate + L-glutamate | intracellular | 2.6.1.1, 2.6.1.5, 2.6.1.57, 2.6.1.9 | D7S_00501 or D7S_00527 | -
L-Tyrosine:oxygen oxidoreductase (deaminating) | H(+) + H2O + dioxygen + L-tyrosine zwitterion <-> H(+) + NH4(+) + 3-(4-hydroxyphenyl)pyruvate + hydrogen peroxide | intracellular | 1.4.3.2 | D7S_00501 or D7S_00527 | -

Genes: D7S_00501, D7S_00527